1196181.4 (emmamglass/PATHGENN): genome-scale metabolic model of Listeria monocytogenes serotype 1/2a str. 04-5457
File 1196181.4.sbml in the GitHub repository emmamglass/PATHGENN.

The model has 1169 reactions, 1227 metabolites and 1100 genes. Metabolites by compartment: cytosol 1177, extracellular 50.
The model file names no subsystems; reactions are grouped by the subsystem or pathway that their identifiers have in BiGG, VMH, KEGG or MetaCyc, so a group may be only a fragment of its pathway.

Subsystems (reactions, genes):
- Reactions with no subsystem: 96, 149
- Purine metabolism: 74, 89
- Pyrimidine metabolism: 64, 55
- Exchange and demand reactions: 51, 0
- Porphyrin and chlorophyll metabolism: 48, 52
- Transport: 41, 0
- Fatty acid biosynthesis: 40, 18
- Glycolysis / Gluconeogenesis: 31, 68
- Arginine and proline metabolism: 28, 39
- Cysteine and methionine metabolism: 27, 34
- Glycine, serine and threonine metabolism: 23, 33
- Metabolism of xenobiotics by cytochrome P450: 21, 4
- Ubiquinone and other terpenoid-quinone biosynthesis: 20, 22
- Pentose phosphate pathway: 19, 48
- Phenylalanine, tyrosine and tryptophan biosynthesis: 19, 29
- Alanine, aspartate and glutamate metabolism: 19, 29
- Fructose and mannose metabolism: 17, 66
- Valine, leucine and isoleucine biosynthesis: 17, 11
- Nicotinate and nicotinamide metabolism: 17, 23
- Terpenoid backbone biosynthesis: 16, 20
- Phenylalanine metabolism: 16, 20
- Starch and sucrose metabolism: 16, 32
- Glycerophospholipid metabolism: 16, 20
- One carbon pool by folate: 15, 14
- Pantothenate and CoA biosynthesis: 14, 13
- Valine, leucine and isoleucine degradation: 14, 11
- Folate biosynthesis: 14, 11
- Pyruvate metabolism: 13, 26
- Amino sugar and nucleotide sugar metabolism: 13, 20
- Propanoate metabolism: 12, 26
- Lysine biosynthesis: 12, 19
- Vitamin B6 metabolism: 12, 10
- Inositol phosphate metabolism: 11, 15
- Histidine metabolism: 11, 13
- Galactose metabolism: 10, 38
- Thiamine metabolism: 10, 12
- Chlorocyclohexane and chlorobenzene degradation: 9, 6
- Fatty acid elongation: 9, 3
- Selenocompound metabolism: 8, 25
- Peptidoglycan biosynthesis: 8, 10
- Citrate cycle (TCA cycle): 8, 8
- Glycerolipid metabolism: 8, 18
- Benzoate degradation: 8, 11
- Pentose and glucuronate interconversions: 8, 10
- Glutathione metabolism: 8, 7
- Glyoxylate and dicarboxylate metabolism: 7, 16
- Streptomycin biosynthesis: 7, 20
- Methane metabolism: 7, 11
- Aminobenzoate degradation: 6, 10
- Limonene and pinene degradation: 6, 5
- Glucosinolate biosynthesis: 6, 1
- Sulfur metabolism: 5, 6
- Drug metabolism - other enzymes: 5, 10
- Riboflavin metabolism: 5, 18
- beta-Alanine metabolism: 5, 7
- Taurine and hypotaurine metabolism: 4, 9
- Butanoate metabolism: 4, 7
- Xylene degradation: 4, 3
- Nitrogen metabolism: 4, 7
- D-Alanine metabolism: 4, 7
- Primary bile acid biosynthesis: 4, 2
- Drug metabolism - cytochrome P450: 4, 3
- Fatty Acid Degradation: 3, 5
- Tyrosine metabolism: 3, 4
- D-Glutamine and D-glutamate metabolism: 3, 3
- Styrene degradation: 3, 6
- Tryptophan metabolism: 3, 7
- Butirosin and neomycin biosynthesis: 3, 5
- Biotin metabolism: 3, 3
- Monoterpenoid biosynthesis: 3, 1
- Steroid hormone biosynthesis: 3, 2
- Nitrotoluene degradation: 3, 1
- Chloroalkane and chloroalkene degradation: 2, 4
- Naphthalene degradation: 2, 3
- molybdenum cofactor biosynthesis: 2, 7
- Biosynthesis of ansamycins: 2, 7
- Carbon fixation in photosynthetic organisms: 2, 9
- Aminoacyl-tRNA biosynthesis: 2, 3
- Caprolactam degradation: 2, 4
- Lipoic acid metabolism: 2, 3
- Fluorobenzoate degradation: 2, 2
- Toluene degradation: 2, 2
- Dioxin degradation: 2, 1
- Arachidonic acid metabolism: 2, 1
- Phenylpropanoid biosynthesis: 2, 6
- Lipopolysaccharide biosynthesis: 2, 2
- Cyanoamino acid metabolism: 2, 5
- Steroid biosynthesis: 2, 1
- Lysine degradation: 2, 2
- Ether lipid metabolism: 2, 2
- D-Arginine and D-ornithine metabolism: 2, 1
- archaetidylserine and archaetidylethanolamine biosynthesis: 2, 0
- NAD de novo biosynthesis II (from tryptophan): 2, 0
- Carbon fixation pathways in prokaryotes: 1, 1
- Ascorbate and aldarate metabolism: 1, 11
- Penicillin and cephalosporin biosynthesis: 1, 1
- glycerol degradation V: 1, 12
- beta-alanine biosynthesis II: 1, 2
- pyruvate fermentation to acetate and lactate I: 1, 5
- N-Glycan biosynthesis: 1, 1
- Biosynthesis of unsaturated fatty acids: 1, 5
- trehalose degradation I (low osmolarity): 1, 2
- Biosynthesis of siderophore group nonribosomal peptides: 1, 1
- Phosphonate and phosphinate metabolism: 1, 1
- DDT degradation: 1, 1
- base-degraded thiamine salvage: 1, 1
- Polyketide sugar unit biosynthesis: 1, 1
- Steroid degradation: 1, 1
- unsaturated, even numbered fatty acid beta-oxidation: 1, 1
- enterobacterial common antigen biosynthesis: 1, 2
- cyanate degradation: 1, 3
- superpathway of (Kdo)2-lipid A biosynthesis: 1, 1
- superpathway of cytosolic glycolysis (plants), pyruvate dehydrogenase and TCA cycle: 1, 2
- Sphingolipid metabolism: 1, 1
- Glycosphingolipid biosynthesis - ganglio series: 1, 1
- Retinol metabolism: 1, 2
- superpathway of seleno-compound metabolism: 1, 1
- citrate lyase activation: 1, 1
- Isoflavonoid biosynthesis: 1, 1
- Synthesis and degradation of ketone bodies: 1, 1
- iron reduction and absorption: 1, 0
- L-lysine biosynthesis I: 1, 0
- L-methionine biosynthesis IV (archaea): 1, 0
- assimilatory sulfate reduction II: 1, 0
- rubber biosynthesis: 1, 0
- Bisphenol degradation: 1, 0
- superpathway of aromatic compound degradation via 3-oxoadipate: 1, 0
- 4-aminophenol degradation: 1, 0
- nitrite-dependent anaerobic methane oxidation: 1, 0
- nitrate reduction I (denitrification): 1, 0
- poly(ribitol phosphate) wall teichoic acid biosynthesis I (B. subtilis): 1, 0
- hydrogen production I: 1, 0

Biomass reaction Biomass Reaction: 0.4 Protein biosynthesis + 0.15 RNA transcription + 0.05 DNA replication + 0.05 Lipid + 0.2 Cell Wall polymer + 0.2 Cofactor Pool + 20 H2O + 20 ATP => Biomass + 20 ADP + 20 Phosphate